glyoxylate assimilation in an organism or community that the file does not name
Subsystem of UTI89 (PaulineGHG/aucomana), a genome-scale metabolic model of an organism or community that the file does not name. It holds 4 reactions and 8 genes.

reaction | equation | compartment | EC | gene rule | PMID
RXN-8974: 3-hydroxypropionate dehydrogenase (NADP+) | 3-oxopropanoate + NADPH + H+ → 3-hydroxypropanoate + NADP+ | cytosol | - | UTI89_C1071 | -
RXN0-5224: carnitine operon protein CaiE | hydrogencarbonate + H+ ⇌ CO2 + H2O | cytosol | - | (UTI89_C0139) or (UTI89_C0041) or (UTI89_C1400) | -
BIOTIN-CARBOXYL-RXN: acetyl CoA carboxylase, biotin carboxylase subunit | a [biotin carboxyl-carrier-protein dimer]-N6-biotinyl-L-lysine + hydrogencarbonate + ATP → phosphate + a [carboxyl-carrier protein dimer]-N6-carboxybiotinyl-L-lysine + ADP + H+ | cytosol | - | UTI89_C3689 | -
RXN0-5055: acetyl-coenzyme A carboxylase carboxyl transferase subunit beta | acetyl-CoA + a [carboxyl-carrier protein dimer]-N6-carboxybiotinyl-L-lysine → malonyl-CoA + a [biotin carboxyl-carrier-protein dimer]-N6-biotinyl-L-lysine | cytosol | - | (UTI89_C2604) or (UTI89_C2601) or (UTI89_C0200) or (UTI89_C3689) | -